Valine, leucine, and isoleucine metabolism in an organism or community that the file does not name
Subsystem of iJO1366 (zakandrewking/escher), a genome-scale metabolic model of an organism or community that the file does not name. It holds 16 reactions.
The model file names no subsystems; reactions are grouped by the subsystem or pathway that their identifiers have in BiGG, VMH, KEGG or MetaCyc, so a group may be only a fragment of its pathway.

1. Dihydroxy-acid dehydratase (2,3-dihydroxy-3-methylbutanoate), EC 4.2.1.9
   (R)-2,3-Dihydroxy-3-methylbutanoate => H2O + 3-Methyl-2-oxobutanoate  (cytosol)

2. 2-isopropylmalate synthase, EC 2.3.3.13
   H2O + 3-Methyl-2-oxobutanoate + Acetyl-CoA => 3-Carboxy-3-hydroxy-4-methylpentanoate + CoA + H+  (cytosol)

3. 2-isopropylmalate hydratase, EC 4.2.1.33
   2-Isopropylmaleate + H2O <=> 3-Carboxy-3-hydroxy-4-methylpentanoate  (cytosol)

4. Valine transaminase, EC 2.6.1.42, 2.6.1.6
   2-Oxoglutarate + L-Valine <=> L-Glutamate + 3-Methyl-2-oxobutanoate  (cytosol)

5. Valine-pyruvate aminotransferase, EC 2.6.1.66
   3-Methyl-2-oxobutanoate + L-Alanine <=> Pyruvate + L-Valine  (cytosol)

6. 2-aceto-2-hydroxybutanoate synthase, EC 2.2.1.6
   Pyruvate + 2-Oxobutanoate + H+ => (S)-2-Aceto-2-hydroxybutanoate + CO2  (cytosol)

7. Ketol-acid reductoisomerase (2-Acetolactate), EC 1.1.1.86
   (S)-2-Aceto-2-hydroxybutanoate + NADPH + H+ <=> (R)-2,3-Dihydroxy-3-methylpentanoate + NADP+  (cytosol)

8. Dihydroxy-acid dehydratase (2,3-dihydroxy-3-methylpentanoate), EC 4.2.1.9
   (R)-2,3-Dihydroxy-3-methylpentanoate => (S)-3-Methyl-2-oxopentanoate + H2O  (cytosol)

9. Isoleucine transaminase, EC 2.6.1.42
   L-Isoleucine + 2-Oxoglutarate <=> (S)-3-Methyl-2-oxopentanoate + L-Glutamate  (cytosol)

10. Leucine transaminase (irreversible), EC 2.6.1.42, 2.6.1.6, 2.6.1.67
   L-Glutamate + 4-Methyl-2-oxopentanoate => 2-Oxoglutarate + L-Leucine  (cytosol)

11. Acetolactate synthase, EC 2.2.1.6
   2 Pyruvate + H+ => CO2 + (S)-2-Acetolactate  (cytosol)

12. Ketol-acid reductoisomerase (2,3-dihydroxy-3-methylbutanoate), EC 1.1.1.383, 1.1.1.86
   NADP+ + (R)-2,3-Dihydroxy-3-methylbutanoate <=> NADPH + H+ + (S)-2-Acetolactate  (cytosol)

13. 3-isopropylmalate dehydrogenase, EC 1.1.1.85
   3-Carboxy-2-hydroxy-4-methylpentanoate + NAD+ => 3-Carboxy-4-methyl-2-oxopentanoate + NADH + H+  (cytosol)

14. 2-Oxo-4-methyl-3-carboxypentanoate decarboxylation, EC 1.1.1.85
   3-Carboxy-4-methyl-2-oxopentanoate + H+ => CO2 + 4-Methyl-2-oxopentanoate  (cytosol)

15. 3-isopropylmalate dehydratase, EC 4.2.1.33
   3-Carboxy-2-hydroxy-4-methylpentanoate <=> 2-Isopropylmaleate + H2O  (cytosol)

16. L-threonine deaminase, EC 4.3.1.19
   L-Threonine => 2-Oxobutanoate + Ammonium  (cytosol)